One subsystem of KBase model GCF_001280225.1, a genome-scale metabolic model of Buchnera aphidicola (Aphis glycines): 7 reactions and 3 genes.
The model file names no subsystems; reactions are grouped by the subsystem or pathway that their identifiers have in BiGG, VMH, KEGG or MetaCyc, so a group may be only a fragment of its pathway.

reaction | equation | compartment | EC | gene rule | PMID
5-methyltetrahydrofolate:NADP+ oxidoreductase | NADP + 5-Methyltetrahydrofolate <-> NADPH + H+ + 5-10-Methylenetetrahydrofolate | cytosol | 1.5.1.20 | IX46_RS00235 | -
5,10-methylenetetrahydrofolate:NADP+ oxidoreductase | NADP + 5-10-Methylenetetrahydrofolate <-> NADPH + 5-10-Methenyltetrahydrofolate | cytosol | 1.5.1.5 | IX46_RS02420 | -
5,10-Methenyltetrahydrofolate 5-hydrolase(decyclizing) | H2O + 5-10-Methenyltetrahydrofolate <-> H+ + 10-Formyltetrahydrofolate | cytosol | 3.5.4.9 | IX46_RS02420 | -
5-methyltetrahydrofolate:NAD+ oxidoreductase | NAD + 5-Methyltetrahydrofolate <-> NADH + H+ + 5-10-Methylenetetrahydrofolate | cytosol | 1.5.1.20 | IX46_RS00235 | -
5,6,7,8-Tetrahydrofolate:NADP+ oxidoreductase | NADP + Tetrahydrofolate <-> NADPH + H+ + Dihydrofolate | cytosol | 1.5.1.3 | IX46_RS00725 | -
Dihydrofolate:NADP+ oxidoreductase | NADP + Dihydrofolate <-> NADPH + H+ + Folate | cytosol | 1.5.1.3 | IX46_RS00725 | -
Formate:tetrahydrofolate ligase (ADP-forming) | ATP + Formate + Tetrahydrofolate -> ADP + Phosphate + 10-Formyltetrahydrofolate | cytosol | 6.3.4.3 | - | -

Subsystem: One carbon pool by folate